Cardiolipin Biosynthesis CL(10:0/a-15:0/i-21:0/i-22:0) (SMP0179883, PW181575)

Organism: Homo sapiens
Category: Metabolic

Reactions among these elements
1. Dihydroxyacetone phosphate + NADH => Glycerol 3-phosphate + NAD; catalysed by Glycerol-3-phosphate dehydrogenase [NAD(+)], cytoplasmic (GPD1)
2. Decanoyl-CoA + Glycerol 3-phosphate => Coenzyme A + LysoPA(10:0/0:0); catalysed by Glycerol-3-phosphate acyltransferase (GPAM), glycerol-3-phosphate acyltransferase
3. LysoPA(10:0/0:0) + Anteisopentadecanoyl-CoA => Coenzyme A + PA(10:0/a-15:0); catalysed by 1-Acyl-sn-glycerol-3-phosphate acyltransferase epsilon

Proteins
Glycerol-3-phosphate dehydrogenase [NAD(+)], cytoplasmic (GPD1, P21695); 1-Acyl-sn-glycerol-3-phosphate acyltransferase epsilon (AGPAT5, Q9NUQ2); Phosphatidate cytidylyltransferase 2 (CDS2, O95674); CDP-diacylglycerol--glycerol-3-phosphate 3-phosphatidyltransferase, mitochondrial (PGS1, Q32NB8); Phosphatidylglycerophosphatase and protein-tyrosine phosphatase 1 (PTPMT1, Q8WUK0); Cardiolipin synthase (CRLS1, Q9UJA2); Glycerol-3-phosphate acyltransferase

Genes in the diagram
GPAM

Metabolites
Anteisopentadecanoyl-CoA; CDP-DG(i-21:0/i-22:0); Coenzyme A; Cytidine monophosphate; Cytidine triphosphate; Decanoyl-CoA; Dihydroxyacetone phosphate; Glycerol 3-phosphate; Hydrogen Ion; LysoPA(10:0/0:0); NAD; NADH; PA(10:0/a-15:0); PG(16:0/16:0); Phosphate; Pyrophosphate; Water

Summary
Cardiolipin (CL) is an important component of the inner mitochondrial membrane where it constitutes about 20% of the total lipid composition. It is essential for the optimal function of numerous enzymes that are involved in mitochondrial energy metabolism (Wikipedia). Cardiolipin biosynthesis occurs mainly in the mitochondria, but there also exists an alternative synthesis route for CDP-diacylglycerol that takes place in the endoplasmic reticulum. This second route may supplement this pathway. All membrane-localized enzymes are coloured dark green in the image. First, dihydroxyacetone phosphate (or glycerone phosphate) from glycolysis is used by the cytosolic enzyme glycerol-3-phosphate dehydrogenase [NAD(+)] to synthesize sn-glycerol 3-phosphate. Second, the mitochondrial outer membrane enzyme glycerol-3-phosphate acyltransferase esterifies an acyl-group to the sn-1 position of sn-glycerol 3-phosphate to form 1-acyl-sn-glycerol 3-phosphate (lysophosphatidic acid or LPA). Third, the enzyme 1-acyl-sn-glycerol-3-phosphate acyltransferase converts LPA into phosphatidic acid (PA or 1,2-diacyl-sn-glycerol 3-phosphate) by esterifying an acyl-group to the sn-2 position of the glycerol backbone. PA is then transferred to the inner mitochondrial membrane to continue cardiolipin synthesis. Fourth, magnesium-dependent phosphatidate cytidylyltransferase catalyzes the conversion of PA into CDP-diacylglycerol. Fifth, CDP-diacylglycerol--glycerol-3-phosphate 3-phosphatidyltransferase synthesizes phosphatidylglycerophosphate (PGP). Sixth, phosphatidylglycerophosphatase and protein-tyrosine phosphatase dephosphorylates PGP to form phosphatidylglycerol (PG). Last, cardiolipin synthase catalyzes the synthesis of cardiolipin by transferring a phosphatidyl group from a second CDP-diacylglycerol to PG. It requires a divalent metal cation cofactor.

References
PMID 16678169, PMID 21173190, PMID 22409430, PMID 18238778, PMID 16460752, PMID 24549054, PMID 7772607, PMID 14702039, PMID 17974005